One subsystem of AGORA 1.03 Mycobacterium avium subsp. avium ATCC 25291, a genome-scale metabolic model of Mycobacterium avium subsp. avium ATCC 25291: 14 reactions and 12 genes.

1. 3,4-Dihydroxy-2-butanone-4-phosphate synthase, EC 4.1.99.12
   D-ribulose 5-phosphate(2-) → 3,4-dihydroxy-2-butanone 4-phosphate + Formate + H+  (cytosol)
   Genes: 553481.3.peg.2776

2. riboflavin synthase, EC 2.5.1.78, 2.5.1.9
   4-(1-D-Ribitylamino)-5-aminouracil + 3,4-dihydroxy-2-butanone 4-phosphate → 6,7-Dimethyl-8-(1-D-ribityl)lumazine + 2 H2O + phosphate  (cytosol)
   Genes: 553481.3.peg.2775

3. riboflavin synthase, EC 2.5.1.9
   2 6,7-Dimethyl-8-(1-D-ribityl)lumazine → 4-(1-D-Ribitylamino)-5-aminouracil + Riboflavin  (cytosol)
   Genes: 553481.3.peg.2777

4. flavin reductase (NAD), EC 1.5.1.36, 1.5.1.41
   H+ + NADH + Riboflavin → NAD+ + Reduced riboflavin  (cytosol)
   Genes: g.2261.peg.3594

5. Riboflavin Kinase, EC 2.7.1.26
   ATP + Riboflavin → ADP + FMN + H+  (cytosol)
   Genes: 553481.3.peg.3079

6. FMN Adenylyltransferase, EC 2.7.7.2
   ATP + FMN + H+ → FAD + Diphosphate  (cytosol)
   Genes: 553481.3.peg.3079

7. Ferroxidase, EC 1.16.3.1
   4 Fe2+ + 4 H+ + O2 → 4 Fe3+ + 2 H2O  (cytosol)
   Genes: g.2261.peg.3378 or g.2261.peg.3561

8. GTP cyclohydrolase II
   GTP + 3 H2O → 2,5-Diamino-6-hydroxy-4-(5-phosphoribosylamino)-pyrimidine + Formate + 2 H+ + Diphosphate  (cytosol)
   Genes: g.2261.peg.1192

9. diaminohydroxyphosphoribosylaminopyrimidine deaminase
   2,5-Diamino-6-hydroxy-4-(5-phosphoribosylamino)-pyrimidine + H2O + H+ → 5-Amino-6-(5-phosphoribosylamino)uracil + Ammonium  (cytosol)
   Genes: (g.2261.peg.1372 and g.2261.peg.1372) or g.2261.peg.4540

10. 5-amino-6-(5-phosphoribosylamino)uracil reductase, EC 1.1.1.193
   5-Amino-6-(5-phosphoribosylamino)uracil + H+ + NADPH → 5-Amino-6-(5-phosphoribitylamino)uracil + NADP+  (cytosol)
   Genes: 553481.3.peg.2780

11. pyrimidine phosphatase, EC 3.1.3.-, 3.1.3.104
   5-Amino-6-(5-phosphoribitylamino)uracil + H2O → 4-(1-D-Ribitylamino)-5-aminouracil + phosphate  (cytosol)
   Genes: unknown gene

12. GTP cyclohydrolase II (25drapp), EC 3.5.4.25
   GTP + 3 H2O → 2,5-Diamino-6-(ribosylamino)-4-(3H)-pyrimidinone 5-phosphate + Formate + 2 H+ + Diphosphate  (cytosol)
   Genes: 553481.3.peg.2776

13. diaminohydroxyphosphoribosylaminopryrimidine deaminase (25drapp), EC 3.5.4.26
   2,5-Diamino-6-(ribosylamino)-4-(3H)-pyrimidinone 5-phosphate + H2O + H+ → 5-Amino-6-(5-phosphoribosylamino)uracil + Ammonium  (cytosol)
   Genes: 553481.3.peg.2780

14. GTP diphosphokinase, EC 2.7.6.5
   ATP + GTP → AMP + Guanosine 3-diphosphate 5-triphosphate + H+  (cytosol)
   Genes: g.2261.peg.2046

Subsystem: Vitamin B2 metabolism